One subsystem of blankName (saracardoso/Metabolic_Models), a genome-scale metabolic model of Homo sapiens: 32 reactions and 31 genes.

- 2 chitin-component + H2O -> chitobiose in the extracellular. MAR03986, encoded by CHIT1 or CHIA. PMID 17267599. MetaNetX MNXR105461. Closed in the default model.
- chitobiose + H2O -> 2 N-acetylglucosamine in the lysosome. MAR03988 (EC 3.2.1.52), encoded by HEXB or HEXD or HEXA. PMID 10481922, 2423070, 6219664, 758959. KEGG R00022; MetaNetX MNXR100746, MNXR95628.
- H+ + UDP-glucuronate -> CO2 + UDP-xylose in the endoplasmic reticulum. MAR04124 (EC 4.1.1.35), encoded by UXS1. PMID 11877387. KEGG R01384; MetaNetX MNXR105068.
- ATP + glucosamine -> ADP + glucosamine-6-phosphate + H+ in the cytosol. MAR04494 (EC 2.7.1.1), encoded by GCK or HKDC1 or HK1 or HK2 or HK3. PMID 16906315, 7061426, 7150652, 8717435. KEGG R01961; MetaNetX MNXR100613. Closed in the default model.
- glucosamine-6-phosphate + H2O -> fructose-6-phosphate + H+ + NH3 in the cytosol. MAR04299 (EC 3.5.99.6), encoded by GNPDA1 or GNPDA2. PMID 10481053, 12965206, 14484386, 7577655. KEGG R00765; MetaNetX MNXR99905. Closed in the default model.
- fructose-6-phosphate + glutamine -> glucosamine-6-phosphate + glutamate in the cytosol. MAR04300 (EC 2.6.1.16), encoded by GFPT2 or GFPT1. PMID 10806197, 1247594. KEGG R00768; MetaNetX MNXR100107, MNXR106675.
- acetyl-CoA + glucosamine-6-phosphate -> CoA + H+ + N-acetylglucosamine-6-phosphate in the cytosol. MAR04628 (EC 2.3.1.4), encoded by GNPNAT1. PMID 10777580, 13428743, 2390284. Rhea 10293, 10292; KEGG R02058; MetaNetX MNXR95248.
- H2O + N-acetylglucosamine-6-phosphate -> acetate + glucosamine-6-phosphate in the cytosol. MAR04629 (EC 3.5.1.25), encoded by AMDHD2 or CEMP1. KEGG R02059; MetaNetX MNXR95528. Closed in the default model.
- N-acetylglucosamine-6-phosphate -> N-acetylglucosamine-1-phosphate in the cytosol. MAR04631 (EC 5.4.2.3), encoded by PGM3. PMID 11004509, 1149741. KEGG R02086; MetaNetX MNXR95250.
- H+ + N-acetylglucosamine-1-phosphate + UTP -> PPi + UDP-N-acetylglucosamine in the cytosol. MAR04158 (EC 2.7.7.23), encoded by UAP1 or UAP1L1. PMID 6303311. KEGG R00415; MetaNetX MNXR105033.
- UDP-N-acetyl-D-galactosamine <-> UDP-N-acetylglucosamine in the cytosol. MAR04159 (EC 5.1.3.7), encoded by GALE. PMID 11841944, 2820646, 656081. KEGG R00418; MetaNetX MNXR105026, MNXR105027.
- H2O + UDP-N-acetylglucosamine -> H+ + N-acetyl-D-mannosamine + UDP in the cytosol. MAR04526 (EC 5.1.3.14), encoded by GNE. PMID 10431835, 15748884, 3740419, 4337336, 5063602, 5417402, 9305887, 9305888. KEGG R00414; MetaNetX MNXR105025.
- N-acetyl-D-mannosamine <-> N-acetylglucosamine in the cytosol. MAR04527 (EC 5.1.3.8), encoded by RENBP. PMID 10502668, 11098137, 3977862, 3995085, 6303311, 9990133. KEGG R01207; MetaNetX MNXR95247.
- ATP + N-acetylglucosamine -> ADP + H+ + N-acetylglucosamine-6-phosphate in the cytosol. MAR04524 (EC 2.7.1.59), encoded by NAGK. PMID 10824116, 9523722. KEGG R01201; MetaNetX MNXR95249.
- ATP + N-acetyl-D-mannosamine -> ADP + H+ + N-acetylmannosamine-6-phosphate in the cytosol. MAR04528 (EC 2.7.1.60), encoded by GNE. PMID 10431835, 6303311. KEGG R02705; MetaNetX MNXR95805.
- H2O + N-acetylmannosamine-6-phosphate + PEP -> N-acetylneuraminate-9-phosphate + Pi in the cytosol. MAR04529 (EC 2.5.1.56, 2.5.1.57), encoded by NANS. PMID 10749855, 11886839, 3977862, 6093772. KEGG R04435; MetaNetX MNXR108888, MNXR95288.
- H2O + N-acetylneuraminate-9-phosphate -> N-acetylneuraminate + Pi in the cytosol. MAR04530 (EC 3.1.3.29), encoded by NANP. PMID 16237198, 6093772, 6651781. KEGG R01805; MetaNetX MNXR107181, MNXR95290.
- H+ + N-acetylneuraminate + NADH + O2 -> H2O + NAD+ + neungc in the cytosol. MAR04531 (EC 1.14.18.2), no gene assigned. PMID 11522391, 12192086. KEGG R01803; MetaNetX MNXR105335, MNXR107180.
- CMP-neuNGc + PPi <-> CTP + neungc in the cytosol. MAR04532 (EC 2.7.7.43), encoded by CMAS. PMID 1577759, 422125, 4288894, 4803836, 9689047. KEGG R04215; MetaNetX MNXR105365, MNXR108739.
- CTP + N-acetylneuraminate -> CMP-N-acetylneuraminate + PPi in the cytosol. MAR08377 (EC 2.7.7.43), encoded by CMAS. KEGG R01117; MetaNetX MNXR95295.
- N-acetyl-D-mannosamine + pyruvate <-> N-acetylneuraminate in the cytosol. MAR08373, encoded by NPL. Rhea 23299, 23296; KEGG R01811; MetaNetX MNXR95296.
- H2O + UDP-N-acetylglucosamine -> H+ + N-acetyl-D-mannosamine + UDP in the endoplasmic reticulum. MAR04525 (EC 5.1.3.14), encoded by GNE. PMID 10431835, 15748884, 3740419, 4337336, 5063602, 5417402, 9305887, 9305888. KEGG R00414; MetaNetX MNXR105025.
- CMP-neuNGc + H2O + NAD+ -> CMP-N-acetylneuraminate + H+ + NADH + O2 in the cytosol. MAR04533 (EC 1.14.18.2), no gene assigned. PMID 11211935, 2249689, 8112313. KEGG R01115; MetaNetX MNXR105317, MNXR106831. Closed in the default model.
- CMP-neuNGc + H2O + NADP+ -> CMP-N-acetylneuraminate + H+ + NADPH + O2 in the cytosol. MAR04534 (EC 1.14.18.2), no gene assigned. PMID 10052592, 1964451, 2249689. KEGG R01116; MetaNetX MNXR105318.
- CMP-N-acetylneuraminate + PPi <-> CTP + N-acetylneuraminate in the nucleus. MAR04536 (EC 2.7.7.43), encoded by CMAS. PMID 6084482, 9689047. KEGG R01117; MetaNetX MNXR95295.
- ATP + N-acetylgalactosamine -> ADP + H+ + N-acetylgalactosamine-1-phosphate in the cytosol. MAR08366, no gene assigned. MetaNetX MNXR95241. Closed in the default model.
- H+ + N-acetylgalactosamine-1-phosphate + UTP -> PPi + UDP-N-acetyl-D-galactosamine in the cytosol. MAR08368, no gene assigned. KEGG R10183; MetaNetX MNXR105031. Closed in the default model.
- ITP + N-acetylgalactosamine -> H+ + IDP + N-acetylgalactosamine-1-phosphate in the cytosol. MAR08367, no gene assigned. MetaNetX MNXR95242. Closed in the default model.
- H2O + mannose-6-phosphate + PEP -> 3-deoxy-D-glycero-D-galacto-2-nonulosonic acid-9-phosphate + Pi in the cytosol. MAR08371, encoded by NANS. MetaNetX MNXR95289.
- 3-deoxy-D-glycero-D-galacto-2-nonulosonic acid-9-phosphate + H2O -> 3-deoxy-D-glycero-D-galacto-2-nonulosonic acid + Pi in the cytosol. MAR08372, no gene assigned. MetaNetX MNXR100931.
- chitin-component + H2O -> N-acetylglucosamine in the cytosol. MAR08375 (EC 3.2.1.14), encoded by MANSC1 or CHI3L1 or CHIT1 or CHIA. KEGG R00022; MetaNetX MNXR96717. Closed in the default model.
- chitin-component + H2O -> N-acetylglucosamine in the extracellular. MAR08376 (EC 3.2.1.14), encoded by CHIA. KEGG R00022; MetaNetX MNXR96731. Closed in the default model.

Genes: CHIT1, CHIA, HEXB, HEXD, HEXA, UXS1, UAP1, UAP1L1, GALE, GNPDA1, GNPDA2, GFPT2, GFPT1, GCK, HKDC1, HK1, HK2, HK3, NAGK, GNE, RENBP, NANS, NANP, CMAS, GNPNAT1, AMDHD2, CEMP1, PGM3, NPL, MANSC1, CHI3L1

Subsystem: Amino sugar and nucleotide sugar metabolism